AGORA2 Escherichia coli EC1849: Transport, periplasmatic (part 4 of 5)
Organism: Escherichia coli EC1849
1139 reactions.

682. beta-glucuronidase reaction product export Ketoprofen (2-(3-Benzoylphenyl)Propionic Acid), periplasmatic
   Ketoprofen (2-(3-Benzoylphenyl)Propionic Acid) [cytosol] -> Ketoprofen (2-(3-Benzoylphenyl)Propionic Acid) [periplasm]

683. Ketoprofen (2-(3-Benzoylphenyl)Propionic Acid) diffusion extracellular to periplasm
   Ketoprofen (2-(3-Benzoylphenyl)Propionic Acid) [extracellular space] <-> Ketoprofen (2-(3-Benzoylphenyl)Propionic Acid) [periplasm]

684. potassium diffusion extracellular to periplasm
   potassium [extracellular space] <-> potassium [periplasm]

685. potassium transport via uniport reversible (facilitated diffusion), periplasmatic
   potassium [periplasm] <-> potassium [cytosol]

686. potassium proton antiporter irreversible, periplasmatic
   H+ [periplasm] + potassium [cytosol] -> H+ [cytosol] + potassium [periplasm]

687. Lactulose diffusion extracellular to periplasm
   Lactulose [extracellular space] <-> Lactulose [periplasm]

688. Lactulose transport via proton symport, periplasmatic
   H+ [periplasm] + Lactulose [periplasm] <-> H+ [cytosol] + Lactulose [cytosol]

689. D-lactate diffusion extracellular to periplasm
   D-lactate [extracellular space] <-> D-lactate [periplasm]

690. D-Lactate Transport via Proton Symport, periplasmatic
   H+ [periplasm] + D-lactate [periplasm] <-> H+ [cytosol] + D-lactate [cytosol]

691. L-lactate diffusion extracellular to periplasm
   L-lactate [extracellular space] <-> L-lactate [periplasm]

692. L-Lactate Reversible Transport via Proton Symport, periplasmatic
   H+ [periplasm] + L-lactate [periplasm] <-> H+ [cytosol] + L-lactate [cytosol]

693. Lactose diffusion extracellular to periplasm
   Lactose [extracellular space] <-> Lactose [periplasm]

694. lactose transport via ABC system (import), periplasmatic
   ATP [cytosol] + H2O [cytosol] + Lactose [periplasm] -> ADP [cytosol] + H+ [cytosol] + Lactose [cytosol] + phosphate [cytosol]

695. Lactose transport via proton symport, periplasmatic
   H+ [periplasm] + Lactose [periplasm] <-> H+ [cytosol] + Lactose [cytosol]

696. L-cysteate(1-) diffusion extracellular to periplasm
   L-cysteate(1-) [extracellular space] <-> L-cysteate(1-) [periplasm]

697. L-cysteate transport via ABC system, periplasmatic
   L-cysteate(1-) [periplasm] + ATP [cytosol] + H2O [cytosol] -> L-cysteate(1-) [cytosol] + ADP [cytosol] + H+ [cytosol] + phosphate [cytosol]

698. L-leucine diffusion extracellular to periplasm
   L-leucine [extracellular space] <-> L-leucine [periplasm]

699. L-leucine transport via ABC system, periplasmatic
   ATP [cytosol] + H2O [cytosol] + L-leucine [periplasm] -> ADP [cytosol] + H+ [cytosol] + L-leucine [cytosol] + phosphate [cytosol]

700. L-leucine reversible transport via proton symport, periplasmatic
   H+ [periplasm] + L-leucine [periplasm] <-> H+ [cytosol] + L-leucine [cytosol]

701. beta-glucuronidase reaction product export Losartan-E3174/ losartan-M6, periplasmatic
   Losartan-E3174/ losartan-M6 [cytosol] -> Losartan-E3174/ losartan-M6 [periplasm]

702. Losartan-E3174/ losartan-M6 diffusion extracellular to periplasm
   Losartan-E3174/ losartan-M6 [extracellular space] <-> Losartan-E3174/ losartan-M6 [periplasm]

703. Losartan-N1-glucuronide diffusion extracellular to periplasm
   Losartan-N1-glucuronide [extracellular space] <-> Losartan-N1-glucuronide [periplasm]

704. Glucuronate transport in via proton symport Losartan-N1-glucuronide, periplasmatic
   H+ [periplasm] + Losartan-N1-glucuronide [periplasm] -> H+ [cytosol] + Losartan-N1-glucuronide [cytosol]

705. Losartan-M4 (glucuronide derivative) diffusion extracellular to periplasm
   Losartan-M4 (glucuronide derivative) [extracellular space] <-> Losartan-M4 (glucuronide derivative) [periplasm]

706. Glucuronate transport in via proton symport Losartan-M4 (glucuronide derivative), periplasmatic
   H+ [periplasm] + Losartan-M4 (glucuronide derivative) [periplasm] -> H+ [cytosol] + Losartan-M4 (glucuronide derivative) [cytosol]

707. Losartan-N2-glucuronide / Losartan-M7 diffusion extracellular to periplasm
   Losartan-N2-glucuronide / Losartan-M7 [extracellular space] <-> Losartan-N2-glucuronide / Losartan-M7 [periplasm]

708. Glucuronate transport in via proton symport Losartan-N2-glucuronide / Losartan-M7, periplasmatic
   H+ [periplasm] + Losartan-N2-glucuronide / Losartan-M7 [periplasm] -> H+ [cytosol] + Losartan-N2-glucuronide / Losartan-M7 [cytosol]

709. beta-glucuronidase reaction product export Losartan, periplasmatic
   Losartan [cytosol] -> Losartan [periplasm]

710. Losartan diffusion extracellular to periplasm
   Losartan [extracellular space] <-> Losartan [periplasm]

711. Glycodeoxycholic Acid diffusion extracellular to periplasm
   Glycodeoxycholic Acid [extracellular space] <-> Glycodeoxycholic Acid [periplasm]

712. Maltohexaose diffusion extracellular to periplasm
   Maltohexaose [extracellular space] <-> Maltohexaose [periplasm]

713. maltohexaose transport via ABC system, periplasmatic
   ATP [cytosol] + H2O [cytosol] + Maltohexaose [periplasm] -> ADP [cytosol] + H+ [cytosol] + Maltohexaose [cytosol] + phosphate [cytosol]

714. maltotriose diffusion extracellular to periplasm
   maltotriose [extracellular space] <-> maltotriose [periplasm]

715. Maltotriose transport via ABC system, periplasmatic, EC 3.6.3
   ATP [cytosol] + H2O [cytosol] + maltotriose [periplasm] -> ADP [cytosol] + H+ [cytosol] + maltotriose [cytosol] + phosphate [cytosol]

716. Maltose diffusion extracellular to periplasm
   Maltose [extracellular space] <-> Maltose [periplasm]

717. maltose transport via ABC system, periplasmatic, EC 3.6.3.19
   ATP [cytosol] + H2O [cytosol] + Maltose [periplasm] -> ADP [cytosol] + H+ [cytosol] + Maltose [cytosol] + phosphate [cytosol]

718. maltose transport via PEP:Pyr PTS, periplasmatic
   Maltose [periplasm] + Phosphoenolpyruvate [cytosol] -> Maltose 6-phosphate [cytosol] + Pyruvate [cytosol]

719. (S)-malate(2-) diffusion extracellular to periplasm
   L-malate [extracellular space] <-> L-malate [periplasm]

720. Malate transport via proton symport (2 H), periplasmatic
   2 H+ [periplasm] + L-malate [periplasm] -> 2 H+ [cytosol] + L-malate [cytosol]

721. L-malate reversible transport via proton symport, periplasmatic
   H+ [periplasm] + L-malate [periplasm] <-> H+ [cytosol] + L-malate [cytosol]

722. D-Mannose 6-phosphate diffusion extracellular to periplasm
   D-Mannose 6-phosphate [extracellular space] <-> D-Mannose 6-phosphate [periplasm]

723. Mannose-6-phosphate transport via phosphate antiport, periplasmatic
   D-Mannose 6-phosphate [periplasm] + 2 phosphate [cytosol] -> D-Mannose 6-phosphate [cytosol] + 2 phosphate [periplasm]

724. mannotriose (beta-1,4) diffusion extracellular to periplasm
   mannotriose (beta-1,4) [extracellular space] <-> mannotriose (beta-1,4) [periplasm]

725. mannotriose transport via ABC transporter, periplasmatic
   ATP [cytosol] + H2O [cytosol] + mannotriose (beta-1,4) [periplasm] -> ADP [cytosol] + H+ [cytosol] + mannotriose (beta-1,4) [cytosol] + phosphate [cytosol]

726. D-Mannose diffusion extracellular to periplasm
   D-Mannose [extracellular space] <-> D-Mannose [periplasm]

727. mannose transport via ABC transporter, periplasmatic
   ATP [cytosol] + H2O [cytosol] + D-Mannose [periplasm] -> ADP [cytosol] + H+ [cytosol] + D-Mannose [cytosol] + phosphate [cytosol]

728. D-mannose transport via PEP:Pyr PTS, periplasmatic
   D-Mannose [periplasm] + Phosphoenolpyruvate [cytosol] -> D-Mannose 6-phosphate [cytosol] + Pyruvate [cytosol]

729. Midazolam-Glucuronide diffusion extracellular to periplasm
   Midazolam-Glucuronide [extracellular space] <-> Midazolam-Glucuronide [periplasm]

730. Glucuronate transport in via proton symport Midazolam-glucuronide, periplasmatic
   H+ [periplasm] + Midazolam-Glucuronide [periplasm] -> H+ [cytosol] + Midazolam-Glucuronide [cytosol]

731. Midazolam Glucuronide diffusion extracellular to periplasm
   Midazolam Glucuronide [extracellular space] <-> Midazolam Glucuronide [periplasm]

732. Glucuronate transport in via proton symport Midazolam Glucuronide, periplasmatic
   H+ [periplasm] + Midazolam Glucuronide [periplasm] -> H+ [cytosol] + Midazolam Glucuronide [cytosol]

733. beta-glucuronidase reaction product export Midazolam, periplasmatic
   Midazolam [cytosol] -> Midazolam [periplasm]

734. Midazolam diffusion extracellular to periplasm
   Midazolam [extracellular space] <-> Midazolam [periplasm]

735. Melibiose diffusion extracellular to periplasm
   Melibiose [extracellular space] <-> Melibiose [periplasm]

736. Melibiose transport in via symport, reversible, periplasmatic
   H+ [periplasm] + Melibiose [periplasm] <-> H+ [cytosol] + Melibiose [cytosol]

737. methanol diffusion extracellular to periplasm
   methanol [extracellular space] <-> methanol [periplasm]

738. Methanol Diffusion, periplasmatic
   methanol [periplasm] <-> methanol [cytosol]

739. L-methionyl-L-alanine diffusion extracellular to periplasm
   L-methionyl-L-alanine [extracellular space] <-> L-methionyl-L-alanine [periplasm]

740. L-methionyl-L-alanine transport via ABC system, periplasmatic
   ATP [cytosol] + H2O [cytosol] + L-methionyl-L-alanine [periplasm] -> ADP [cytosol] + H+ [cytosol] + L-methionyl-L-alanine [cytosol] + phosphate [cytosol]

741. L-methionine-R-sulfoxide diffusion extracellular to periplasm
   L-methionine-R-sulfoxide [extracellular space] <-> L-methionine-R-sulfoxide [periplasm]

742. L-methionine R-oxide transport via ABC system, periplasmatic
   ATP [cytosol] + H2O [cytosol] + L-methionine-R-sulfoxide [periplasm] -> ADP [cytosol] + H+ [cytosol] + L-methionine-R-sulfoxide [cytosol] + phosphate [cytosol]

743. L-Methionine Sulfoxide diffusion extracellular to periplasm
   L-Methionine Sulfoxide [extracellular space] <-> L-Methionine Sulfoxide [periplasm]

744. L-methionine S-oxide transport via ABC system, periplasmatic
   ATP [cytosol] + H2O [cytosol] + L-Methionine Sulfoxide [periplasm] -> ADP [cytosol] + H+ [cytosol] + L-Methionine Sulfoxide [cytosol] + phosphate [cytosol]

745. D-Methionine diffusion extracellular to periplasm
   D-Methionine [extracellular space] <-> D-Methionine [periplasm]

746. D-methionine transport via ABC system, periplasmatic
   ATP [cytosol] + H2O [cytosol] + D-Methionine [periplasm] -> ADP [cytosol] + H+ [cytosol] + D-Methionine [cytosol] + phosphate [cytosol]

747. L-methionine diffusion extracellular to periplasm
   L-methionine [extracellular space] <-> L-methionine [periplasm]

748. magnesium diffusion extracellular to periplasm
   magnesium [extracellular space] <-> magnesium [periplasm]

749. magnesium transport via ABC system, periplasmatic
   ATP [cytosol] + H2O [cytosol] + magnesium [periplasm] -> ADP [cytosol] + H+ [cytosol] + magnesium [cytosol] + phosphate [cytosol]

750. magnesium transport in/out via permease (no H+), periplasmatic
   magnesium [cytosol] <-> magnesium [periplasm]

751. Misonidazole Glucuronide diffusion extracellular to periplasm
   Misonidazole Glucuronide [extracellular space] <-> Misonidazole Glucuronide [periplasm]

752. Glucuronate transport in via proton symport Misonidazole Glucuronide, periplasmatic
   H+ [periplasm] + Misonidazole Glucuronide [periplasm] -> H+ [cytosol] + Misonidazole Glucuronide [cytosol]

753. beta-glucuronidase reaction product export Misonidazole, periplasmatic
   Misonidazole [cytosol] -> Misonidazole [periplasm]

754. Misonidazole diffusion extracellular to periplasm
   Misonidazole [extracellular space] <-> Misonidazole [periplasm]

755. Menaquinone Secretion/ Uptake (Menaquinone 8), periplasmatic
   Menaquinone 8 [cytosol] <-> Menaquinone 8 [periplasm]

756. Menaquinone 8 diffusion extracellular to periplasm
   Menaquinone 8 [extracellular space] <-> Menaquinone 8 [periplasm]

757. Mn2+ diffusion extracellular to periplasm
   Mn2+ [extracellular space] <-> Mn2+ [periplasm]

758. manganese transport in via proton symport, periplasmatic
   H+ [periplasm] + Mn2+ [periplasm] -> H+ [cytosol] + Mn2+ [cytosol]

759. D-Mannitol diffusion extracellular to periplasm
   D-Mannitol [extracellular space] <-> D-Mannitol [periplasm]

760. mannitol transport via PEP:Pyr PTS, periplasmatic
   D-Mannitol [periplasm] + Phosphoenolpyruvate [cytosol] -> D-Mannitol 1-phosphate [cytosol] + Pyruvate [cytosol]

761. 3-(n-Morpholino)Propanesulfonic Acid diffusion extracellular to periplasm
   3-(n-Morpholino)Propanesulfonic Acid [extracellular space] <-> 3-(n-Morpholino)Propanesulfonic Acid [periplasm]

762. MOPS transport via ABC system, periplasmatic
   ATP [cytosol] + H2O [cytosol] + 3-(n-Morpholino)Propanesulfonic Acid [periplasm] -> ADP [cytosol] + H+ [cytosol] + 3-(n-Morpholino)Propanesulfonic Acid [cytosol] + phosphate [cytosol]

763. Menaquinone 7 secretion, periplasmatic
   Menaquinone 7 [cytosol] -> Menaquinone 7 [periplasm]

764. Menaquinone 7 diffusion extracellular to periplasm
   Menaquinone 7 [extracellular space] <-> Menaquinone 7 [periplasm]

765. Morphine 3-Glucuronide diffusion extracellular to periplasm
   Morphine 3-Glucuronide [extracellular space] <-> Morphine 3-Glucuronide [periplasm]

766. Glucuronate transport in via proton symport Morphine 3-Glucuronide, periplasmatic
   H+ [periplasm] + Morphine 3-Glucuronide [periplasm] -> H+ [cytosol] + Morphine 3-Glucuronide [cytosol]

767. Morphine 6-Glucuronide diffusion extracellular to periplasm
   Morphine 6-Glucuronide [extracellular space] <-> Morphine 6-Glucuronide [periplasm]

768. Glucuronate transport in via proton symport Morphine 6-Glucuronide, periplasmatic
   H+ [periplasm] + Morphine 6-Glucuronide [periplasm] -> H+ [cytosol] + Morphine 6-Glucuronide [cytosol]

769. beta-glucuronidase reaction product export Morphine, periplasmatic
   Morphine [cytosol] -> Morphine [periplasm]

770. Morphine diffusion extracellular to periplasm
   Morphine [extracellular space] <-> Morphine [periplasm]

771. methanesulfonate diffusion extracellular to periplasm
   methanesulfonate [extracellular space] <-> methanesulfonate [periplasm]

772. methanesulfonate transport via ABC system (periplasm), periplasmatic
   ATP [cytosol] + H2O [cytosol] + methanesulfonate [periplasm] -> ADP [cytosol] + H+ [cytosol] + methanesulfonate [cytosol] + phosphate [cytosol]

773. Transport of Thf, Extracellular , periplasmatic
   5-Methyltetrahydrofolate [cytosol] -> 5-Methyltetrahydrofolate [periplasm]

774. Metronidazole Beta-D-Glucuronide diffusion extracellular to periplasm
   Metronidazole Beta-D-Glucuronide [extracellular space] <-> Metronidazole Beta-D-Glucuronide [periplasm]

775. Glucuronate transport in via proton symport Metronidazole Beta-D-Glucuronide, periplasmatic
   H+ [periplasm] + Metronidazole Beta-D-Glucuronide [periplasm] -> H+ [cytosol] + Metronidazole Beta-D-Glucuronide [cytosol]

776. beta-glucuronidase reaction product export Metronidazole, periplasmatic
   Metronidazole [cytosol] -> Metronidazole [periplasm]

777. Metronidazole diffusion extracellular to periplasm
   Metronidazole [extracellular space] <-> Metronidazole [periplasm]

778. Sodium diffusion extracellular to periplasm
   Sodium [extracellular space] <-> Sodium [periplasm]

779. Nicotinic acid transport by proton symport reversible, periplasmatic
   H+ [cytosol] + Nicotinate [cytosol] <-> H+ [periplasm] + Nicotinate [periplasm]

780. Nicotinate diffusion extracellular to periplasm
   Nicotinate [extracellular space] <-> Nicotinate [periplasm]

781. Sodium Proton Antiporter (H:Na Is 1:1), periplasmatic
   H+ [periplasm] + Sodium [cytosol] <-> H+ [cytosol] + Sodium [periplasm]

782. Nicotinamide transport by proton symport reversible, periplasmatic
   H+ [cytosol] + Nicotinamide [cytosol] <-> H+ [periplasm] + Nicotinamide [periplasm]

783. Nicotinamide diffusion extracellular to periplasm
   Nicotinamide [extracellular space] <-> Nicotinamide [periplasm]

784. Nitrosochloramphenicol diffusion extracellular to periplasm
   Nitrosochloramphenicol [extracellular space] <-> Nitrosochloramphenicol [periplasm]

785. Transport of Ammonium ion, periplasmatic
   Ammonium [periplasm] <-> Ammonium [cytosol]

786. Ammonium diffusion extracellular to periplasm
   Ammonium [extracellular space] <-> Ammonium [periplasm]

787. NMN diffusion extracellular to periplasm
   NMN [extracellular space] <-> NMN [periplasm]

788. NMN permease, periplasmatic
   NMN [periplasm] -> NMN [cytosol]

789. Nitrite diffusion extracellular to periplasm
   Nitrite [extracellular space] <-> Nitrite [periplasm]

790. nitrite transport in via proton symport, irreversible, periplasmatic
   H+ [periplasm] + Nitrite [periplasm] -> H+ [cytosol] + Nitrite [cytosol]

791. nitrate transport in via nitrite antiport, periplasmatic
   Nitrite [cytosol] + Nitrate [periplasm] -> Nitrite [periplasm] + Nitrate [cytosol]

792. Nitrate diffusion extracellular to periplasm
   Nitrate [extracellular space] <-> Nitrate [periplasm]

793. nitrate transport via ABC system, periplasmatic, EC 3.6.3.26
   ATP [cytosol] + H2O [cytosol] + Nitrate [periplasm] -> ADP [cytosol] + H+ [cytosol] + Nitrate [cytosol] + phosphate [cytosol]

794. nitrate transport in via proton symport, periplasmatic
   H+ [periplasm] + Nitrate [periplasm] -> H+ [cytosol] + Nitrate [cytosol]

795. Nisoldipine (M5) Glucuronide diffusion extracellular to periplasm
   Nisoldipine (M5) Glucuronide [extracellular space] <-> Nisoldipine (M5) Glucuronide [periplasm]

796. Glucuronate transport in via proton symport Nisoldipine (M5) Glucuronide, periplasmatic
   H+ [periplasm] + Nisoldipine (M5) Glucuronide [periplasm] -> H+ [cytosol] + Nisoldipine (M5) Glucuronide [cytosol]

797. beta-glucuronidase reaction product export Nisoldipine (M5), periplasmatic
   Nisoldipine (M5) [cytosol] -> Nisoldipine (M5) [periplasm]

798. Nisoldipine (M5) diffusion extracellular to periplasm
   Nisoldipine (M5) [extracellular space] <-> Nisoldipine (M5) [periplasm]

799. Norverapamil Glucuronide diffusion extracellular to periplasm
   Norverapamil Glucuronide [extracellular space] <-> Norverapamil Glucuronide [periplasm]

800. Glucuronate transport in via proton symport Norverapamil Glucuronide, periplasmatic
   H+ [periplasm] + Norverapamil Glucuronide [periplasm] -> H+ [cytosol] + Norverapamil Glucuronide [cytosol]

801. Norverapamil diffusion extracellular to periplasm
   Norverapamil [extracellular space] <-> Norverapamil [periplasm]

802. Nitrazepam, Benzalin, Neozepam diffusion extracellular to periplasm
   Nitrazepam, Benzalin, Neozepam [extracellular space] <-> Nitrazepam, Benzalin, Neozepam [periplasm]

803. N-Hydroxylated Phenacetin Glucuronide diffusion extracellular to periplasm
   N-Hydroxylated Phenacetin Glucuronide [extracellular space] <-> N-Hydroxylated Phenacetin Glucuronide [periplasm]

804. Glucuronate transport in via proton symport N-Hydroxylated Phenacetin Glucuronide, periplasmatic
   N-Hydroxylated Phenacetin Glucuronide [periplasm] + H+ [periplasm] -> N-Hydroxylated Phenacetin Glucuronide [cytosol] + H+ [cytosol]

805. beta-glucuronidase reaction product export N-Hydroxylated Phenacetin, periplasmatic
   N-Hydroxylated Phenacetin [cytosol] -> N-Hydroxylated Phenacetin [periplasm]

806. N-Hydroxylated Phenacetin diffusion extracellular to periplasm
   N-Hydroxylated Phenacetin [extracellular space] <-> N-Hydroxylated Phenacetin [periplasm]

807. O2 transport in via diffusion, periplasmatic
   O2 [periplasm] -> O2 [cytosol]

808. O2 diffusion extracellular to periplasm
   O2 [extracellular space] <-> O2 [periplasm]

809. octadecanoate (n-C18:0) diffusion extracellular to periplasm
   octadecanoate (n-C18:0) [extracellular space] <-> octadecanoate (n-C18:0) [periplasm]

810. Octadecanoate transport via proton symport, periplasmatic
   H+ [periplasm] + octadecanoate (n-C18:0) [periplasm] -> H+ [cytosol] + octadecanoate (n-C18:0) [cytosol]

811. O-Desmethylepigalantamine Glucuronide diffusion extracellular to periplasm
   O-Desmethylepigalantamine Glucuronide [extracellular space] <-> O-Desmethylepigalantamine Glucuronide [periplasm]

812. Glucuronate transport in via proton symport O-Desmethylepigalantamine Glucuronide, periplasmatic
   H+ [periplasm] + O-Desmethylepigalantamine Glucuronide [periplasm] -> H+ [cytosol] + O-Desmethylepigalantamine Glucuronide [cytosol]

813. beta-glucuronidase reaction product export O-Desmethylepigalantamine, periplasmatic
   O-Desmethylepigalantamine [cytosol] -> O-Desmethylepigalantamine [periplasm]

814. O-Desmethylepigalantamine diffusion extracellular to periplasm
   O-Desmethylepigalantamine [extracellular space] <-> O-Desmethylepigalantamine [periplasm]

815. O-Desmethylgalantamine Glucuronide diffusion extracellular to periplasm
   O-Desmethylgalantamine Glucuronide [extracellular space] <-> O-Desmethylgalantamine Glucuronide [periplasm]

816. Glucuronate transport in via proton symport O-Desmethylgalantamine Glucuronide, periplasmatic
   H+ [periplasm] + O-Desmethylgalantamine Glucuronide [periplasm] -> H+ [cytosol] + O-Desmethylgalantamine Glucuronide [cytosol]

817. beta-glucuronidase reaction product export O-Desmethylgalantamine, periplasmatic
   O-Desmethylgalantamine [cytosol] -> O-Desmethylgalantamine [periplasm]

818. O-Desmethylgalantamine diffusion extracellular to periplasm
   O-Desmethylgalantamine [extracellular space] <-> O-Desmethylgalantamine [periplasm]

819. Etravarine Monohydroxylated Glucuronide (M7) diffusion extracellular to periplasm
   Etravarine Monohydroxylated Glucuronide (M7) [extracellular space] <-> Etravarine Monohydroxylated Glucuronide (M7) [periplasm]

820. Glucuronate transport in via proton symport Etravarine Monohydroxylated Glucuronide (M7), periplasmatic
   H+ [periplasm] + Etravarine Monohydroxylated Glucuronide (M7) [periplasm] -> H+ [cytosol] + Etravarine Monohydroxylated Glucuronide (M7) [cytosol]

821. beta-glucuronidase reaction product export Etravarine Monohydroxylated (M1  M2  M3), periplasmatic
   Etravarine Monohydroxylated (M1, M2, M3) [cytosol] -> Etravarine Monohydroxylated (M1, M2, M3) [periplasm]

822. Etravarine Monohydroxylated (M1, M2, M3) diffusion extracellular to periplasm
   Etravarine Monohydroxylated (M1, M2, M3) [extracellular space] <-> Etravarine Monohydroxylated (M1, M2, M3) [periplasm]

823. Phenobarbital O-Glucuronide diffusion extracellular to periplasm
   Phenobarbital O-Glucuronide [extracellular space] <-> Phenobarbital O-Glucuronide [periplasm]

824. Glucuronate transport in via proton symport Phenobarbital O-Glucuronide, periplasmatic
   H+ [periplasm] + Phenobarbital O-Glucuronide [periplasm] -> H+ [cytosol] + Phenobarbital O-Glucuronide [cytosol]

825. beta-glucuronidase reaction product export P-Hydroxyphenobarbital, periplasmatic
   P-Hydroxyphenobarbital [cytosol] -> P-Hydroxyphenobarbital [periplasm]

826. P-Hydroxyphenobarbital diffusion extracellular to periplasm
   P-Hydroxyphenobarbital [extracellular space] <-> P-Hydroxyphenobarbital [periplasm]

827. Oxalate secretion by diffusion, periplasmatic
   oxalate(2-) [cytosol] -> oxalate(2-) [periplasm]

828. oxalate(2-) diffusion extracellular to periplasm
   oxalate(2-) [extracellular space] <-> oxalate(2-) [periplasm]

829. phenylacetate diffusion extracellular to periplasm
   phenylacetate [extracellular space] <-> phenylacetate [periplasm]

830. phenylacetate transport in via proton symporter, periplasmatic
   H+ [periplasm] + phenylacetate [periplasm] <-> H+ [cytosol] + phenylacetate [cytosol]

831. Lead diffusion extracellular to periplasm
   Lead [extracellular space] <-> Lead [periplasm]

832. Lead (Pb+2) ABC transporter, periplasmatic
   ATP [cytosol] + H2O [cytosol] + Lead [cytosol] -> ADP [cytosol] + H+ [cytosol] + Lead [periplasm] + phosphate [cytosol]

833. p-Cresol diffusion extracellular to periplasm
   p-Cresol [extracellular space] <-> p-Cresol [periplasm]

834. p-cresol transport via proton symport, periplasmatic
   H+ [periplasm] + p-Cresol [periplasm] <-> H+ [cytosol] + p-Cresol [cytosol]

835. Protoheme diffusion extracellular to periplasm
   Protoheme [extracellular space] <-> Protoheme [periplasm]

836. Heme transport via ABC system, periplasmatic
   ATP [cytosol] + H2O [cytosol] + Protoheme [periplasm] -> ADP [cytosol] + H+ [cytosol] + Protoheme [cytosol] + phosphate [cytosol]

837. L-phenylalanine diffusion extracellular to periplasm
   L-phenylalanine [extracellular space] <-> L-phenylalanine [periplasm]

838. L-phenylalanine transport via proton symport, periplasmatic
   H+ [periplasm] + L-phenylalanine [periplasm] -> H+ [cytosol] + L-phenylalanine [cytosol]

839. Transport of L-Phenylalanine  via Diffusion, periplasmatic
   L-phenylalanine [periplasm] <-> L-phenylalanine [cytosol]

840. 3-(3-Hydroxyphenyl)Propionate Glucuronide diffusion extracellular to periplasm
   3-(3-Hydroxyphenyl)Propionate Glucuronide [extracellular space] <-> 3-(3-Hydroxyphenyl)Propionate Glucuronide [periplasm]

841. Glucuronate transport in via proton symport 3-(3-Hydroxyphenyl)Propionate Glucuronide, periplasmatic
   H+ [periplasm] + 3-(3-Hydroxyphenyl)Propionate Glucuronide [periplasm] -> H+ [cytosol] + 3-(3-Hydroxyphenyl)Propionate Glucuronide [cytosol]

842. beta-glucuronidase reaction product export 3-(3-hydroxyphenyl)propionate, periplasmatic
   p-hydroxyphenylpropionic acid [cytosol] -> p-hydroxyphenylpropionic acid [periplasm]

843. p-hydroxyphenylpropionic acid diffusion extracellular to periplasm
   p-hydroxyphenylpropionic acid [extracellular space] <-> p-hydroxyphenylpropionic acid [periplasm]

844. Phenacetin Glucuronide diffusion extracellular to periplasm
   Phenacetin Glucuronide [extracellular space] <-> Phenacetin Glucuronide [periplasm]

845. Glucuronate transport in via proton symport Phenacetin Glucuronide, periplasmatic
   H+ [periplasm] + Phenacetin Glucuronide [periplasm] -> H+ [cytosol] + Phenacetin Glucuronide [cytosol]

846. Pimelate diffusion extracellular to periplasm
   Pimelate [extracellular space] <-> Pimelate [periplasm]

847. pimelate transport via diffusion, reversible, periplasmatic
   Pimelate [periplasm] <-> Pimelate [cytosol]

848. phosphate transport via ABC system, periplasmatic
   ATP [cytosol] + H2O [cytosol] + phosphate [periplasm] -> ADP [cytosol] + H+ [cytosol] + 2 phosphate [cytosol]

849. PIt6b irreversible, periplasmatic
   H+ [periplasm] + phosphate [periplasm] -> H+ [cytosol] + phosphate [cytosol]

850. PIt7ir, periplasmatic
   3 Sodium [periplasm] + phosphate [periplasm] -> 3 Sodium [cytosol] + phosphate [cytosol]

851. hydrogenphosphate diffusion extracellular to periplasm
   phosphate [extracellular space] <-> phosphate [periplasm]

852. (R)-Pantothenate diffusion extracellular to periplasm
   (R)-Pantothenate [extracellular space] <-> (R)-Pantothenate [periplasm]

853. Pantothenate sodium symporter, periplasmatic
   Sodium [periplasm] + (R)-Pantothenate [periplasm] -> Sodium [cytosol] + (R)-Pantothenate [cytosol]

854. Propionate transport via proton symport reversible, periplasmatic
   H+ [cytosol] + Propionate [cytosol] <-> H+ [periplasm] + Propionate [periplasm]

855. propionate diffusion extracellular to periplasm
   Propionate [extracellular space] <-> Propionate [periplasm]

856. Diphosphate exporter, periplasmatic
   Diphosphate [cytosol] -> Diphosphate [periplasm]

857. Diphosphate diffusion extracellular to periplasm
   Diphosphate [extracellular space] <-> Diphosphate [periplasm]

858. Phenylpropanoate diffusion extracellular to periplasm
   Phenylpropanoate [extracellular space] <-> Phenylpropanoate [periplasm]

859. 3-phenylpropionate transport via proton symport, reversible, periplasmatic
   H+ [periplasm] + Phenylpropanoate [periplasm] <-> H+ [cytosol] + Phenylpropanoate [cytosol]

860. Probenecid Acyl Beta-D-Glucuronide diffusion extracellular to periplasm
   Probenecid Acyl Beta-D-Glucuronide [extracellular space] <-> Probenecid Acyl Beta-D-Glucuronide [periplasm]

861. Glucuronate transport in via proton symport Probenecid Acyl Beta-D-Glucuronide, periplasmatic
   H+ [periplasm] + Probenecid Acyl Beta-D-Glucuronide [periplasm] -> H+ [cytosol] + Probenecid Acyl Beta-D-Glucuronide [cytosol]

862. beta-glucuronidase reaction product export Probenecid, periplasmatic
   Probenecid [cytosol] -> Probenecid [periplasm]

863. Probenecid diffusion extracellular to periplasm
   Probenecid [extracellular space] <-> Probenecid [periplasm]

864. Prontosil Glucuronide diffusion extracellular to periplasm
   Prontosil Glucuronide [extracellular space] <-> Prontosil Glucuronide [periplasm]

865. Glucuronate transport in via proton symport Prontosil Glucuronide, periplasmatic
   H+ [periplasm] + Prontosil Glucuronide [periplasm] -> H+ [cytosol] + Prontosil Glucuronide [cytosol]

866. beta-glucuronidase reaction product export Prontosil, periplasmatic
   Prontosil [cytosol] -> Prontosil [periplasm]

867. Prontosil diffusion extracellular to periplasm
   Prontosil [extracellular space] <-> Prontosil [periplasm]

868. Propranolol Glucuronide diffusion extracellular to periplasm
   Propranolol Glucuronide [extracellular space] <-> Propranolol Glucuronide [periplasm]

869. Glucuronate transport in via proton symport Propranolol Glucuronide, periplasmatic
   H+ [periplasm] + Propranolol Glucuronide [periplasm] -> H+ [cytosol] + Propranolol Glucuronide [cytosol]

870. beta-glucuronidase reaction product export Propranolol, periplasmatic
   Propranolol [cytosol] -> Propranolol [periplasm]

871. Propranolol diffusion extracellular to periplasm
   Propranolol [extracellular space] <-> Propranolol [periplasm]

872. L-proline diffusion extracellular to periplasm
   L-proline [extracellular space] <-> L-proline [periplasm]

873. Transport of Proline via Pat4, periplasmatic
   L-proline [periplasm] <-> L-proline [cytosol]

874. L-proline transport via ABC system, periplasmatic
   ATP [cytosol] + H2O [cytosol] + L-proline [periplasm] -> ADP [cytosol] + H+ [cytosol] + phosphate [cytosol] + L-proline [cytosol]

875. L proline transport in via proton symport, periplasmatic
   H+ [periplasm] + L-proline [periplasm] -> H+ [cytosol] + L-proline [cytosol]

876. Na+/Proline-L Symporter, periplasmatic
   Sodium [periplasm] + L-proline [periplasm] -> Sodium [cytosol] + L-proline [cytosol]

877. Paroxetine Mii Glucuronide diffusion extracellular to periplasm
   Paroxetine Mii Glucuronide [extracellular space] <-> Paroxetine Mii Glucuronide [periplasm]

878. Glucuronate transport in via proton symport Paroxetine Mii Glucuronide, periplasmatic
   H+ [periplasm] + Paroxetine Mii Glucuronide [periplasm] -> H+ [cytosol] + Paroxetine Mii Glucuronide [cytosol]

879. beta-glucuronidase reaction product export Paroxetine Mii, periplasmatic
   Paroxetine Mii [cytosol] -> Paroxetine Mii [periplasm]

880. Paroxetine Mii diffusion extracellular to periplasm
   Paroxetine Mii [extracellular space] <-> Paroxetine Mii [periplasm]

881. Paroxetine Mi Glucuronide diffusion extracellular to periplasm
   Paroxetine Mi Glucuronide [extracellular space] <-> Paroxetine Mi Glucuronide [periplasm]

882. Glucuronate transport in via proton symport Paroxetine Mi Glucuronide, periplasmatic
   H+ [periplasm] + Paroxetine Mi Glucuronide [periplasm] -> H+ [cytosol] + Paroxetine Mi Glucuronide [cytosol]

883. beta-glucuronidase reaction product export Paroxetine Mi, periplasmatic
   Paroxetine Mi [cytosol] -> Paroxetine Mi [periplasm]

884. Paroxetine Mi diffusion extracellular to periplasm
   Paroxetine Mi [extracellular space] <-> Paroxetine Mi [periplasm]

885. pitavastatin-glucuronide diffusion extracellular to periplasm
   pitavastatin-glucuronide [extracellular space] <-> pitavastatin-glucuronide [periplasm]

886. Glucuronate transport in via proton symport pitavastatin-glucuronide, periplasmatic
   H+ [periplasm] + pitavastatin-glucuronide [periplasm] -> H+ [cytosol] + pitavastatin-glucuronide [cytosol]

887. beta-glucuronidase reaction product export pitavastatin, periplasmatic
   pitavastatin [cytosol] -> pitavastatin [periplasm]

888. pitavastatin diffusion extracellular to periplasm
   pitavastatin [extracellular space] <-> pitavastatin [periplasm]

889. pravastatin glucuronide diffusion extracellular to periplasm
   pravastatin glucuronide [extracellular space] <-> pravastatin glucuronide [periplasm]

890. Glucuronate transport in via proton symport pravastatin glucuronide, periplasmatic
   H+ [periplasm] + pravastatin glucuronide [periplasm] -> H+ [cytosol] + pravastatin glucuronide [cytosol]

891. beta-glucuronidase reaction product export pravastatin, periplasmatic
   pravastatin [cytosol] -> pravastatin [periplasm]

892. pravastatin diffusion extracellular to periplasm
   pravastatin [extracellular space] <-> pravastatin [periplasm]

893. Pyridoxamine diffusion extracellular to periplasm
   Pyridoxamine [extracellular space] <-> Pyridoxamine [periplasm]

894. Pyridoxamine transport via ECF transporter, periplasmatic
   ATP [cytosol] + H2O [cytosol] + Pyridoxamine [periplasm] -> ADP [cytosol] + H+ [cytosol] + phosphate [cytosol] + Pyridoxamine [cytosol]

895. Pyridoxine diffusion extracellular to periplasm
   Pyridoxine [extracellular space] <-> Pyridoxine [periplasm]

896. Pyridoxine transport via ECF transporter, periplasmatic
   ATP [cytosol] + H2O [cytosol] + Pyridoxine [periplasm] -> ADP [cytosol] + H+ [cytosol] + phosphate [cytosol] + Pyridoxine [cytosol]

897. Pyridoxal diffusion extracellular to periplasm
   Pyridoxal [extracellular space] <-> Pyridoxal [periplasm]

898. Pyridoxal transport via ECF transporter, periplasmatic
   ATP [cytosol] + H2O [cytosol] + Pyridoxal [periplasm] -> ADP [cytosol] + H+ [cytosol] + phosphate [cytosol] + Pyridoxal [cytosol]

899. Lactam N-Glucuronide Of R406 diffusion extracellular to periplasm
   Lactam N-Glucuronide Of R406 [extracellular space] <-> Lactam N-Glucuronide Of R406 [periplasm]

900. Glucuronate transport in via proton symport Lactam N-Glucuronide Of R406, periplasmatic
   H+ [periplasm] + Lactam N-Glucuronide Of R406 [periplasm] -> H+ [cytosol] + Lactam N-Glucuronide Of R406 [cytosol]

901. beta-glucuronidase reaction product export R406, periplasmatic
   R406 [cytosol] -> R406 [periplasm]

902. R406 diffusion extracellular to periplasm
   R406 [extracellular space] <-> R406 [periplasm]

903. Glucuronide R529 diffusion extracellular to periplasm
   Glucuronide R529 [extracellular space] <-> Glucuronide R529 [periplasm]

904. Glucuronate transport in via proton symport Glucuronide R529, periplasmatic
   H+ [periplasm] + Glucuronide R529 [periplasm] -> H+ [cytosol] + Glucuronide R529 [cytosol]

905. beta-glucuronidase reaction product export R529, periplasmatic
   R529 [cytosol] -> R529 [periplasm]

906. R529 diffusion extracellular to periplasm
   R529 [extracellular space] <-> R529 [periplasm]

907. R788 (Fostamatinib) diffusion extracellular to periplasm
   R788 (Fostamatinib) [extracellular space] <-> R788 (Fostamatinib) [periplasm]

908. regorafenib-N-?î?Ö-glucuronide diffusion extracellular to periplasm
   regorafenib-N-ß-glucuronide [extracellular space] <-> regorafenib-N-ß-glucuronide [periplasm]

909. Glucuronate transport in via proton symport regorafenib-glucuronide, periplasmatic
   H+ [periplasm] + regorafenib-N-ß-glucuronide [periplasm] -> H+ [cytosol] + regorafenib-N-ß-glucuronide [cytosol]

910. beta-glucuronidase reaction product export regorafenib, periplasmatic
   Regorafenib [cytosol] -> Regorafenib [periplasm]

911. Regorafenib diffusion extracellular to periplasm
   Regorafenib [extracellular space] <-> Regorafenib [periplasm]

912. Repaglinide Acyl-Beta-D-Glucuronide diffusion extracellular to periplasm
   Repaglinide Acyl-Beta-D-Glucuronide [extracellular space] <-> Repaglinide Acyl-Beta-D-Glucuronide [periplasm]

913. Glucuronate transport in via proton symport Repaglinide Acyl-Beta-D-Glucuronide, periplasmatic
   H+ [periplasm] + Repaglinide Acyl-Beta-D-Glucuronide [periplasm] -> H+ [cytosol] + Repaglinide Acyl-Beta-D-Glucuronide [cytosol]

914. beta-glucuronidase reaction product export Repaglinide, periplasmatic
   Repaglinide [cytosol] -> Repaglinide [periplasm]

915. Repaglinide diffusion extracellular to periplasm
   Repaglinide [extracellular space] <-> Repaglinide [periplasm]

916. Riboflavin diffusion extracellular to periplasm
   Riboflavin [extracellular space] <-> Riboflavin [periplasm]

917. riboflavin transport in via proton symport reversible, periplasmatic
   H+ [periplasm] + Riboflavin [periplasm] <-> H+ [cytosol] + Riboflavin [cytosol]

918. D-ribose diffusion extracellular to periplasm
   D-ribose [extracellular space] <-> D-ribose [periplasm]

919. D-ribose transport via ABC system, periplasmatic, EC 3.6.3.17
   ATP [cytosol] + H2O [cytosol] + D-ribose [periplasm] -> ADP [cytosol] + H+ [cytosol] + phosphate [cytosol] + D-ribose [cytosol]

920. D-ribose transport out via ABC system, periplasmatic
   ATP [cytosol] + H2O [cytosol] + D-ribose [cytosol] -> ADP [cytosol] + H+ [cytosol] + phosphate [cytosol] + D-ribose [periplasm]

921. SKF 104557 Carbamyl Glucuronide diffusion extracellular to periplasm
   SKF 104557 Carbamyl Glucuronide [extracellular space] <-> SKF 104557 Carbamyl Glucuronide [periplasm]

922. Glucuronate transport in via proton symport SKF 104557 Carbamyl Glucuronide, periplasmatic
   H+ [periplasm] + SKF 104557 Carbamyl Glucuronide [periplasm] -> H+ [cytosol] + SKF 104557 Carbamyl Glucuronide [cytosol]

923. beta-glucuronidase reaction product export SKF 104557  (N-Despropyl Ropinirole), periplasmatic
   SKF 104557 (N-Despropyl Ropinirole) [cytosol] -> SKF 104557 (N-Despropyl Ropinirole) [periplasm]